One subsystem of eciML1515_PRESTO (HanhanXioyoge/ECOMAP), a genome-scale metabolic model of Escherichia coli str. K-12 substr. MG1655: 31 reactions and 12 genes.
The model file names no subsystems; reactions are grouped by the subsystem or pathway that their identifiers have in BiGG, VMH, KEGG or MetaCyc, so a group may be only a fragment of its pathway.

1. Acetyl-CoA carboxylase, EC 6.4.1.2
   Acetyl-CoA + ATP + Bicarbonate + 0.19399 prot_P0ABD5 + 0.183421 prot_P0A9Q5 + 0.183707 prot_P0ABD8 + 0.542975 prot_P24182 → ADP + H+ + Malonyl CoA + Phosphate  (cytosol)
   Genes: accD [b2316] and accB [b3255] and accC [b3256] and accA [b0185]

2. Malonyl-CoA-ACP transacylase, EC 2.3.1.85, 2.3.1.86, 2.3.1.0, 2.3.1.39, 2.3.1.-
   Acyl carrier protein + Malonyl CoA + 0.0197989 prot_P0AAI9 + 0.00527693 prot_P0A6A8 → CoA + Malonyl-[acyl-carrier protein]  (cytosol)
   Genes: acpP [b1094] and fabD [b1092]

3. Beta-ketoacyl-ACP synthase (2), EC 2.3.1.180
   Acetyl-CoA + H+ + Malonyl-[acyl-carrier protein] + 1.77751 prot_P0A6R0 → Acetoacetyl-ACP + CO2 + CoA  (cytosol)
   Genes: fabH [b1091]

4. Malonyl-ACP decarboxylase, EC 4.1.1.87
   H+ + Malonyl-[acyl-carrier protein] + 1.21035 prot_P0A953 → Acetyl-ACP + CO2  (cytosol)
   Genes: fabB [b2323]

5. Acetyl-CoA ACP transacylase (reversible), EC 2.3.1.180, 2.3.1.85, 2.3.1.86, 2.3.1.179, 2.3.1.-, 2.3.1.38, 2.3.1.41
   Acetyl-ACP + CoA + 0.196184 prot_P0A6R0 + 0.0505752 prot_P0A6A8 → Acyl carrier protein + Acetyl-CoA  (cytosol)
   Genes: acpP [b1094] and fabH [b1091]

6. Acetyl-CoA ACP transacylase, EC 2.3.1.180, 2.3.1.85, 2.3.1.86, 2.3.1.179, 2.3.1.-, 2.3.1.38, 2.3.1.41
   Acyl carrier protein + Acetyl-CoA + 1.77751 prot_P0A6R0 + 0.458234 prot_P0A6A8 → Acetyl-ACP + CoA  (cytosol)
   Genes: acpP [b1094] and fabH [b1091]

7. Acetyl-CoA:oxalate CoA-transferase
   Acetyl-CoA + Oxalate + 0.771685 prot_P76518 → Acetate + Oxalyl-CoA  (cytosol)
   Genes: yfdE [b2371]

8. Acetyl-CoA:oxalate CoA-transferase (reversible)
   Acetate + Oxalyl-CoA + 0.771685 prot_P76518 → Acetyl-CoA + Oxalate  (cytosol)
   Genes: yfdE [b2371]

9. Malonyl-CoA-ACP transacylase (reversible), EC 2.3.1.85, 2.3.1.86, 2.3.1.0, 2.3.1.39, 2.3.1.-
   CoA + Malonyl-[acyl-carrier protein] + 0.0102357 prot_P0AAI9 + 0.00272808 prot_P0A6A8 → Acyl carrier protein + Malonyl CoA  (cytosol)
   Genes: acpP [b1094] and fabD [b1092]

10. Acyl-CoA dehydrogenase (butanoyl-CoA), EC 1.3.99.3, 1.3.8.1, 1.3.99.-, 1.3.3.6, 1.3.8.7
   Butanoyl-CoA + FAD + 2.15517 prot_Q47146 → Crotonoyl-CoA + FADH2  (cytosol)
   Genes: fadE [b0221]

11. Acyl-CoA dehydrogenase (butanoyl-CoA)
   Crotonoyl-CoA + FADH2 + 3.51349 prot_P0A9U8 → Butanoyl-CoA + FAD  (cytosol)
   Genes: ydiO [b1695]

12. Acyl-CoA dehydrogenase (hexanoyl-CoA), EC 1.3.99.3
   FAD + Hexanoyl-CoA (n-C6:0CoA) + 0.0251326 prot_Q47146 → FADH2 + Trans-Hex-2-enoyl-CoA  (cytosol)
   Genes: fadE [b0221]

13. Acyl-CoA dehydrogenase (hexanoyl-CoA) (reversible), EC 1.3.99.3
   FADH2 + Trans-Hex-2-enoyl-CoA + 3.03909 prot_Q47146 → FAD + Hexanoyl-CoA (n-C6:0CoA)  (cytosol)
   Genes: fadE [b0221]

14. Acyl-CoA dehydrogenase (octanoyl-CoA), EC 1.3.99.3, 1.3.99.-, 1.3.3.6, 1.3.8.8, 1.3.8.7
   FAD + Octanoyl-CoA (n-C8:0CoA) + 3.06202 prot_Q47146 → FADH2 + Trans-Oct-2-enoyl-CoA  (cytosol)
   Genes: fadE [b0221]

15. Acyl-CoA dehydrogenase (octanoyl-CoA) (reversible), EC 1.3.99.3, 1.3.99.-, 1.3.3.6, 1.3.8.8, 1.3.8.7
   FADH2 + Trans-Oct-2-enoyl-CoA + 3.16425 prot_Q47146 → FAD + Octanoyl-CoA (n-C8:0CoA)  (cytosol)
   Genes: fadE [b0221]

16. Acyl-CoA dehydrogenase (decanoyl-CoA), EC 1.3.99.3
   Decanoyl-CoA (n-C10:0CoA) + FAD + 1.25359 prot_Q47146 → Trans-Dec-2-enoyl-CoA + FADH2  (cytosol)
   Genes: fadE [b0221]

17. Acyl-CoA dehydrogenase (decanoyl-CoA) (reversible), EC 1.3.99.3
   Trans-Dec-2-enoyl-CoA + FADH2 + 3.33922 prot_Q47146 → Decanoyl-CoA (n-C10:0CoA) + FAD  (cytosol)
   Genes: fadE [b0221]

18. Acyl-CoA dehydrogenase (dodecanoyl-CoA), EC 1.3.99.3, 1.3.99.-, 1.3.3.6, 1.3.8.8, 1.3.8.7
   Dodecanoyl-CoA (n-C12:0CoA) + FAD + 3.47452 prot_Q47146 → Trans-Dodec-2-enoyl-CoA + FADH2  (cytosol)
   Genes: fadE [b0221]

19. Acyl-CoA dehydrogenase (dodecanoyl-CoA) (reversible), EC 1.3.99.3, 1.3.99.-, 1.3.3.6, 1.3.8.8, 1.3.8.7
   Trans-Dodec-2-enoyl-CoA + FADH2 + 3.55536 prot_Q47146 → Dodecanoyl-CoA (n-C12:0CoA) + FAD  (cytosol)
   Genes: fadE [b0221]

20. Acyl-CoA dehydrogenase (tetradecanoyl-CoA), EC 1.3.99.3, 1.3.8.9, 1.3.99.-, 1.3.3.6, 1.3.8.8, 1.3.8.7
   FAD + Tetradecanoyl-CoA (n-C14:0CoA) + 3.71701 prot_Q47146 → FADH2 + Trans-Tetradec-2-enoyl-CoA  (cytosol)
   Genes: fadE [b0221]

21. Acyl-CoA dehydrogenase (tetradecanoyl-CoA) (reversible), EC 1.3.99.3, 1.3.8.9, 1.3.99.-, 1.3.3.6, 1.3.8.8, 1.3.8.7
   FADH2 + Trans-Tetradec-2-enoyl-CoA + 3.79775 prot_Q47146 → FAD + Tetradecanoyl-CoA (n-C14:0CoA)  (cytosol)
   Genes: fadE [b0221]

22. 3-cis-2-trans-enoyl-CoA isomerase (reversible), EC 5.3.3.8
   Trans-Tetradec-2-enoyl-CoA + 0.350944 prot_P21177 → Tetradecenoyl-CoA (n-C14:1CoA)  (cytosol)
   Genes: fadB [b3846]

23. 3-cis-2-trans-enoyl-CoA isomerase, EC 5.3.3.8
   Tetradecenoyl-CoA (n-C14:1CoA) + 0.350944 prot_P21177 → Trans-Tetradec-2-enoyl-CoA  (cytosol)
   Genes: fadB [b3846]

24. Acyl-CoA dehydrogenase (hexadecanoyl-CoA), EC 1.3.99.3, 1.3.8.9, 1.3.99.-, 1.3.3.6, 1.3.8.8, 1.3.8.7
   FAD + Palmitoyl-CoA (n-C16:0CoA) + 3.9435 prot_Q47146 → FADH2 + Trans-Hexadec-2-enoyl-CoA  (cytosol)
   Genes: fadE [b0221]

25. Acyl-CoA dehydrogenase (hexadecanoyl-CoA) (reversible), EC 1.3.99.3, 1.3.8.9, 1.3.99.-, 1.3.3.6, 1.3.8.8, 1.3.8.7
   FADH2 + Trans-Hexadec-2-enoyl-CoA + 4.05783 prot_Q47146 → FAD + Palmitoyl-CoA (n-C16:0CoA)  (cytosol)
   Genes: fadE [b0221]

26. 3-cis-2-trans-enoyl-CoA isomerase (reversible), EC 5.3.3.8
   Trans-Hexadec-2-enoyl-CoA + 0.350944 prot_P21177 → Hexadecenoyl-CoA (n-C16:1CoA)  (cytosol)
   Genes: fadB [b3846]

27. 3-cis-2-trans-enoyl-CoA isomerase, EC 5.3.3.8
   Hexadecenoyl-CoA (n-C16:1CoA) + 0.350944 prot_P21177 → Trans-Hexadec-2-enoyl-CoA  (cytosol)
   Genes: fadB [b3846]

28. Acyl-CoA dehydrogenase (octadecanoyl-CoA)
   FAD + Stearoyl-CoA (n-C18:0CoA) + 0.694242 prot_Q47146 → FADH2 + Trans-Octadec-2-enoyl-CoA  (cytosol)
   Genes: fadE [b0221]

29. Acyl-CoA dehydrogenase (octadecanoyl-CoA) (reversible)
   FADH2 + Trans-Octadec-2-enoyl-CoA + 0.694242 prot_Q47146 → FAD + Stearoyl-CoA (n-C18:0CoA)  (cytosol)
   Genes: fadE [b0221]

30. 3-cis-2-trans-enoyl-CoA isomerase (reversible), EC 5.3.3.8
   Trans-Octadec-2-enoyl-CoA + 0.350944 prot_P21177 → Octadecenoyl-CoA (n-C18:1CoA)  (cytosol)
   Genes: fadB [b3846]

31. 3-cis-2-trans-enoyl-CoA isomerase, EC 5.3.3.8
   Octadecenoyl-CoA (n-C18:1CoA) + 0.350944 prot_P21177 → Trans-Octadec-2-enoyl-CoA  (cytosol)
   Genes: fadB [b3846]

Genes: accD, accB, accC, accA, fadE, ydiO, acpP, fabH, yfdE, fadB, fabB, fabD

Subsystem: Membrane Lipid Metabolism